Arnold2014_fum2_Cold_Loopless_Cyclic_Nmin (HAHerrmann/FluxSamplingCol0Fum2): starch degradation
Organism: Arabidopsis thaliana
8 reactions and 10 genes.

1. amylase, EC 3.2.1.1, 3.2.1.2
   H2O, water + Starch, X+5 glucose units -> Starch, X+3 glucose units + Maltose  (chloroplast)
   Genes: AMY3 and (BMY3 or BAM1 or BAM2 or CT-BMY or BAM5 or BAM6) Closed in the default model.

2. disproportionating enzyme, EC 2.4.1.25
   Maltose + Starch, X+1 glucose units -> Glucose + Starch, X+2 glucose units  (chloroplast)
   Genes: DPE1 or DPE2 Closed in the default model.

3. disproportionating enzyme, EC 2.4.1.25
   Maltose + Starch, X+2 glucose units -> Starch, X+3 glucose units + Glucose  (chloroplast)
   Genes: DPE1 or DPE2 Closed in the default model.

4. amylase, EC 3.2.1.1, 3.2.1.2
   Starch, X+3 glucose units + H2O, water -> Maltose + Starch, X+1 glucose units  (chloroplast)
   Genes: AMY3 and (BMY3 or BAM1 or BAM2 or CT-BMY or BAM5 or BAM6) Closed in the default model.

5. disproportionating enzyme, EC 2.4.1.25
   2 Starch, X+3 glucose units -> Starch, X+5 glucose units + Glucose  (chloroplast)
   Genes: DPE1 or DPE2 Closed in the default model.

6. (starch) phosphorylase, EC 3.2.1.1, 2.4.1.1
   Orthophosphate + Starch, X+2 glucose units -> Glucose 1-phosphate + Starch, X+1 glucose units  (chloroplast)
   Genes: AMY3 and PHS2

7. disproportionating enzyme, EC 2.4.1.25
   Maltose + Starch, X+1 glucose units -> Starch, X+2 glucose units + Glucose  (cytosol)
   Genes: DPE1 or DPE2

8. (starch) phosphorylase, EC 2.4.1.1
   Orthophosphate + Starch, X+2 glucose units -> Glucose 1-phosphate + Starch, X+1 glucose units  (cytosol)
   Genes: PHS2